One subsystem of Path2Models BMID000000142726, a genome-scale metabolic model of Streptococcus pyogenes M1 476: 3 reactions and 2 genes.
The model assigns no subsystems; reactions are grouped by the KEGG pathway of their KEGG reaction, so a group may be only a fragment of its pathway. Arrows are two-way because the pipeline did not curate directions.

1. L-glutamate:tRNA(Glu) ligase (AMP-forming), EC 6.1.1.17, 6.1.1.24
   ATP + L-glutamate + tRNA(Glu) <-> diphosphate(3-) + AMP + L-glutamyl-tRNA(Glu)  (intracellular)
   Genes: M1GAS476_1752

2. Coproporphyrinogen:oxygen oxidoreductase(decarboxylating), EC 1.3.3.3
   2 H(+) + dioxygen + coproporphyrinogen III(4-) <-> 2 CO(2) + 2 H2O + protoporphyrinogen(2-)  (intracellular)
   Genes: M1GAS476_0827

3. coproporphyrinogen-III:S-adenosyl-L-methionine oxidoreductase(decarboxylating), EC 1.3.99.22
   2 CO(2) + 2 5'-deoxyadenosine + protoporphyrinogen(2-) + 2 L-methionine zwitterion <-> 2 S-adenosyl-L-methionine + coproporphyrinogen III(4-)  (intracellular)
   Genes: M1GAS476_0827

Subsystem: Porphyrin and chlorophyll metabolism